Porphyrin and chlorophyll metabolism in Corynebacterium falsenii DSM 44353
Subsystem of KBase model GCF_000525655.1, a genome-scale metabolic model of Corynebacterium falsenii DSM 44353. It holds 20 reactions and 12 genes.
The model file names no subsystems; reactions are grouped by the subsystem or pathway that their identifiers have in BiGG, VMH, KEGG or MetaCyc, so a group may be only a fragment of its pathway.

reaction | equation | compartment | EC | gene rule | PMID
rxn03384_c0: Uroporphyrinogen I carboxy-lyase | 4 H+ + UroporphyrinogenI ⇌ 4 CO2 + CoproporphyrinogenI | cytosol | 4.1.1.37 | BI88_RS05870 | -
rxn00029_c0: 5-aminolevulinate hydro-lyase (adding 5-aminolevulinate and cyclizing; porphobilinogen-forming) | 2 5-Aminolevulinate → 2 H2O + H+ + Porphobilinogen | cytosol | 4.2.1.24 | BI88_RS10345 | -
rxn00060_c0: porphobilinogen:(4-[2-carboxyethyl]-3-[carboxymethyl]pyrrol-2-yl)methyltransferase (hydrolysing) | H2O + 4 Porphobilinogen → 4 NH3 + Hydroxymethylbilane | cytosol | 2.5.1.61, 4.3.1.8 | BI88_RS10355 | -
rxn02264_c0: Hydroxymethylbilane hydro-lyase(cyclizing) | Hydroxymethylbilane ⇌ H2O + UroporphyrinogenIII | cytosol | 4.2.1.75 | BI88_RS10350 | -
rxn02288_c0: Uroporphyrinogen-III carboxy-lyase | 4 H+ + UroporphyrinogenIII ⇌ 4 CO2 + CoproporphyrinogenIII | cytosol | 4.1.1.37 | BI88_RS05870 | -
rxn02303_c0: Coproporphyrinogen:oxygen oxidoreductase(decarboxylating) | O2 + 2 H+ + CoproporphyrinogenIII ⇌ 2 H2O + 2 CO2 + ProtoporphyrinogenIX | cytosol | 1.3.3.3 | BI88_RS03390 | -
rxn02304_c0: Protoporphyrinogen-IX:oxygen oxidoreductase | 3 O2 + 2 ProtoporphyrinogenIX ⇌ 6 H2O + 2 Protoporphyrin | cytosol | 1.3.3.4 | BI88_RS07355 and BI88_RS05865 | -
rxn00224_c0: protoheme ferro-lyase (protoporphyrin-forming) | Protoporphyrin + Fe2+ ⇌ Heme + 2 H+ | cytosol | 4.99.1.1 | BI88_RS10925 | -
rxn08707_c0: protoheme IX farnesyltransferase | H2O + Heme + Farnesyldiphosphate ⇌ PPi + H+ + hemeO | cytosol | 2.5.1.- | BI88_RS05415 | -
rxn01629_c0: (S)-4-Amino-5-oxopentanoate 4,5-aminomutase | 5-Aminolevulinate ⇌ L-Glutamate1-semialdehyde | cytosol | 5.4.3.8 | BI88_RS10320 | -
rxn02897_c0: Nicotinate-nucleotide:dimethylbenzimidazole phospho-D-ribosyltransferase | Nicotinate ribonucleotide + Dimethylbenzimidazole ⇌ H+ + Niacin + alpha-Ribazole 5'-phosphate | cytosol | 2.4.2.21 | BI88_RS04085 | -
rxn03150_c0: alpha-ribazole 5-phosphate phosphatase | H2O + alpha-Ribazole 5'-phosphate → Phosphate + alpha-Ribazole | cytosol | 3.1.3.73 | - | -
rxn03538_c0: Adenosylcobalamin 5'-phosphate synthase | alpha-Ribazole + Adenosylcobinamide-GDP → H+ + GMP + Calomide | cytosol | 2.7.8.26 | - | -
rxn02774_c0: S-Adenosyl-L-methionine:uroporphyrin-III C-methyltransferase | NAD + Precorrin 2 → NADH + 2 H+ + Sirohydrochlorin | cytosol | 1.3.1.76 | - | -
rxn02056_c0: S-Adenosyl-L-methionine:uroporphyrin-III C-methyltransferase | Sirohydrochlorin + Fe2+ → 2 H+ + Siroheme | cytosol | 4.99.1.4 | - | -
rxn05029_c0: ATP:cobinamide Cobeta-adenosyltransferase | ATP + H+ + Cobinamide → Triphosphate + Adenosyl cobinamide | cytosol | 2.5.1.17 | - | -
rxn03536_c0: Adenosyl cobinamide kinase | ATP + Adenosyl cobinamide → ADP + H+ + Adenosyl cobinamide phosphate | cytosol | 2.7.1.156 | - | -
rxn03537_c0: Adenosyl cobinamide phosphate guanyltransferase | GTP + Adenosyl cobinamide phosphate → PPi + H+ + Adenosylcobinamide-GDP | cytosol | 2.7.7.62 | - | -
rxn06937_c0: L-Glutamate:tRNA(Glu) ligase (AMP-forming) | ATP + L-Glutamate + tRNA-Glu → PPi + AMP + H+ + L-Glutamyl-tRNA-Glu | cytosol | 6.1.1.17, 6.1.1.24 | BI88_RS06745 | -
rxn06591_c0: L-glutamate-semialdehyde: NADP+ oxidoreductase(L-glutamyl-tRNA(Glu)-forming) | NADPH + H+ + L-Glutamyl-tRNA-Glu → NADP + L-Glutamate1-semialdehyde + tRNA-Glu | cytosol | 1.2.1.70 | - | -

Genes: BI88_RS05870, BI88_RS10355, BI88_RS10350, BI88_RS06745, BI88_RS10345, BI88_RS10320, BI88_RS05415, BI88_RS03390, BI88_RS07355, BI88_RS05865, BI88_RS04085, BI88_RS10925